Path2Models BMID000000141027: Arginine and proline metabolism
Organism: Halalkalicoccus jeotgali (strain DSM 18796 / CECT 7217 / JCM 14584 / KCTC 4019 / B3)
29 reactions and 41 genes.
The model assigns no subsystems; reactions are grouped by the KEGG pathway of their KEGG reaction, so a group may be only a fragment of its pathway. Arrows are two-way because the pipeline did not curate directions.

- L-argininium(1+) + fumarate(2-) <=> (N(omega)-L-arginino)succinate(1-) in the intracellular. 2-(Nomega-L-arginino)succinate arginine-lyase (fumarate-forming) (EC 4.3.2.1), encoded by argH [HacjB3_01000]. KEGG R01086.
- H(+) + diphosphate(3-) + AMP + (N(omega)-L-arginino)succinate(1-) <=> L-citrulline zwitterion + ATP + L-aspartate(1-) in the intracellular. L-Citrulline:L-aspartate ligase (AMP-forming) (EC 6.3.4.5), encoded by HACJB3_RS00995 [HacjB3_01005]. KEGG R01954.
- H(+) + L-citrulline zwitterion + phosphate <=> L-ornithinium(1+) + carbamoyl phosphate(2-) in the intracellular. Carbamoyl-phosphate:L-ornithine carbamoyltransferase (EC 2.1.3.3), encoded by argF [HacjB3_00965]. KEGG R01398.
- H2O + L-argininium(1+) <=> L-ornithinium(1+) + urea in the intracellular. L-Arginine amidinohydrolase (EC 3.5.3.1), encoded by rocF [HacjB3_11075]. KEGG R00551.
- H2O + N(2)-acetyl-L-ornithine zwitterion <=> L-ornithinium(1+) + acetate in the intracellular. N2-Acetyl-L-ornithine amidohydrolase (EC 3.5.1.14, 3.5.1.16), encoded by HACJB3_RS00060 [HacjB3_00060] or HACJB3_RS13025 [HacjB3_13460] or HACJB3_RS13330 [HacjB3_13795] or HACJB3_RS17530 [HacjB3_18478] or HACJB3_RS17545 [HacjB3_18488] or HACJB3_RS17565 [HacjB3_18508]. KEGG R00669.
- L-ornithinium(1+) <=> L-proline + NH4(+) in the intracellular. L-ornithine ammonia-lyase (cyclizing; L-proline-forming) (EC 4.3.1.12), encoded by HACJB3_RS00220 [HacjB3_00195] or HACJB3_RS07220 [HacjB3_07510] or HACJB3_RS07930 [HacjB3_08240]. KEGG R00671.
- 2 H(+) + urea + H2O <=> CO(2) + 2 NH4(+) in the intracellular. Urea amidohydrolase (EC 3.5.1.5), encoded by HACJB3_RS03120 [HacjB3_03230] or ureC [HacjB3_03235] or HACJB3_RS03130 [HacjB3_03240]. KEGG R00131.
- H(+) + L-argininium(1+) <=> CO(2) + agmatinium(2+) in the intracellular. L-arginine carboxy-lyase (agmatine-forming) (EC 4.1.1.19), encoded by HACJB3_RS04390 [HacjB3_04565]. KEGG R00566.
- H2O + agmatinium(2+) <=> urea + putrescine in the intracellular. Agmatine amidinohydrolase (EC 3.5.3.11), encoded by HACJB3_RS03965 [HacjB3_04130] or speB [HacjB3_06045] or HACJB3_RS15665 [HacjB3_16376]. KEGG R01157.
- H2O + NAD(+) + L-glutamate <=> H(+) + NADH(2-) + NH4(+) + 2-oxoglutarate in the intracellular. L-glutamate:NAD+ oxidoreductase (deaminating) (EC 1.4.1.2, 1.4.1.3, 1.4.1.4), encoded by gdhB [HacjB3_00300] or HACJB3_RS11045 [HacjB3_11400] or HACJB3_RS11440 [HacjB3_11810] or HACJB3_RS12035 [HacjB3_12420] or gltB [HacjB3_13680]. KEGG R00243.
- H2O + NADP(+) + L-glutamate <=> H(+) + NH4(+) + 2-oxoglutarate + NADPH in the intracellular. L-Glutamate:NADP+ oxidoreductase (deaminating) (EC 1.4.1.13, 1.4.1.2, 1.4.1.3, 1.4.1.4), encoded by gdhB [HacjB3_00300] or HACJB3_RS11045 [HacjB3_11400] or HACJB3_RS11440 [HacjB3_11810] or HACJB3_RS12035 [HacjB3_12420] or gltB [HacjB3_13680]. KEGG R00248.
- 2-oxoglutarate + N(2)-acetyl-L-ornithine zwitterion <=> 2-acetamido-5-oxopentanoate + L-glutamate in the intracellular. N2-Acetyl-L-ornithine:2-oxoglutarate aminotransferase (EC 2.6.1.11), encoded by HACJB3_RS00965 [HacjB3_00975]. KEGG R02283.
- H(+) + N-acetyl-L-gamma-glutamyl phosphate(3-) + NADPH <=> 2-acetamido-5-oxopentanoate + NADP(+) + phosphate in the intracellular. N-acetyl-L-glutamate-5-semialdehyde:NADP+ 5-oxidoreductase (phosphrylating) (EC 1.2.1.38), encoded by argC [HacjB3_00985]. KEGG R03443.
- H2O + 4-ammoniobutanal + NADP(+) <=> 2 H(+) + 4-aminobutanoate + NADPH in the intracellular. 4-Aminobutyraldehyde:NAD+ oxidoreductase (EC 1.2.1.3), encoded by HACJB3_RS10245 [HacjB3_10575] or HACJB3_RS11020 [HacjB3_11375]. KEGG R01986.
- H2O + 4-ammoniobutanal + NAD(+) <=> 2 H(+) + NADH(2-) + 4-aminobutanoate in the intracellular. 4-aminobutanal:NAD+ 1-oxidoreductase (EC 1.2.1.-, 1.2.1.19, 1.2.1.3), encoded by HACJB3_RS10245 [HacjB3_10575] or HACJB3_RS11020 [HacjB3_11375]. KEGG R02549.
- H2O + L-4-hydroxyglutamate semialdehyde + NAD(+) <=> 2 H(+) + NADH(2-) + 4-hydroxy-L-glutamate(1-) in the intracellular. L-erythro-4-Hydroxyglutamate:NAD+ oxidoreductase (EC 1.5.1.12, 1.5.99.8), encoded by HACJB3_RS01045 [HacjB3_01060]. KEGG R05051.
- 2-oxoglutarate + 4-hydroxy-L-glutamate(1-) <=> L-glutamate + D-4-hydroxy-2-oxoglutarate in the intracellular. L-erythro-4-hydroxyglutamate:2-oxoglutarate aminotransferase (EC 2.6.1.1, 2.6.1.23), encoded by HACJB3_RS11440 [HacjB3_11810] or HACJB3_RS12035 [HacjB3_12420]. KEGG R05052.
- 4-hydroxy-L-glutamate(1-) + oxaloacetate <=> D-4-hydroxy-2-oxoglutarate + D-aspartate(1-) in the intracellular. D-Aspartate:2-oxoglutarate aminotransferase (EC 2.6.1.21), encoded by HACJB3_RS11440 [HacjB3_11810] or HACJB3_RS12035 [HacjB3_12420]. KEGG R05053.
- H(+) + L-glutamine zwitterion + ADP + phosphate <=> NH4(+) + ATP + L-glutamate in the intracellular. L-Glutamate:ammonia ligase (ADP-forming) (EC 6.3.1.2), encoded by glnA [HacjB3_03690]. KEGG R00253.
- H2O + L-glutamine zwitterion <=> NH4(+) + L-glutamate in the intracellular. L-Glutamine amidohydrolase (EC 1.4.1.13, 1.4.7.1, 3.5.1.2, 3.5.1.38, 4.3.3.6, 6.3.5.4, 6.3.5.5), encoded by glnA [HacjB3_03690]. KEGG R00256.
- L-ornithinium(1+) + N-acetyl-L-glutamate(2-) <=> N(2)-acetyl-L-ornithine zwitterion + L-glutamate in the intracellular. N2-Acetyl-L-ornithine:L-glutamate N-acetyltransferase (EC 2.3.1.35), encoded by HACJB3_RS00060 [HacjB3_00060] or HACJB3_RS13025 [HacjB3_13460] or HACJB3_RS13330 [HacjB3_13795] or HACJB3_RS17530 [HacjB3_18478] or HACJB3_RS17545 [HacjB3_18488] or HACJB3_RS17565 [HacjB3_18508]. KEGG R02282.
- 2 H(+) + NADH(2-) + 4-acetamidobutanoate <=> 4-acetamidobutanal + H2O + NAD(+) in the intracellular. N4-Acetylaminobutanal:NAD+ oxidoreductase (EC 1.2.1.3), encoded by HACJB3_RS10245 [HacjB3_10575] or HACJB3_RS11020 [HacjB3_11375]. KEGG R05050.
- H(+) + H(+) + NADH(2-) + (S)-1-pyrroline-5-carboxylate <=> L-proline + NAD(+) in the intracellular. L-Proline:NAD+ 5-oxidoreductase (EC 1.5.1.2, 1.5.99.8), encoded by HACJB3_RS01045 [HacjB3_01060]. KEGG R01248.
- H(+) + AH2 + (S)-1-pyrroline-5-carboxylate <=> L-proline + an oxidized electron acceptor in the intracellular. L-proline:(acceptor) oxidoreductase (EC 1.5.99.8), encoded by HACJB3_RS01045 [HacjB3_01060]. KEGG R01253.
- 2 H(+) + (S)-1-pyrroline-5-carboxylate + NADPH <=> L-proline + NADP(+) in the intracellular. L-Proline:NADP+ 5-oxidoreductase (EC 1.5.1.2), encoded by HACJB3_RS01045 [HacjB3_01060]. KEGG R01251.
- H2O + N-acetyl-L-citrullinate <=> L-citrulline zwitterion + acetate in the intracellular. N-acetyl-L-citrulline amidohydrolase (EC 3.5.1.16, 3.5.1.-), encoded by HACJB3_RS00060 [HacjB3_00060] or HACJB3_RS13025 [HacjB3_13460] or HACJB3_RS13330 [HacjB3_13795] or HACJB3_RS17530 [HacjB3_18478] or HACJB3_RS17545 [HacjB3_18488] or HACJB3_RS17565 [HacjB3_18508]. KEGG R09107.
- ATP + N-acetyl-L-glutamate(2-) <=> N-acetyl-L-gamma-glutamyl phosphate(3-) + ADP in the intracellular. ATP:N-acetyl-L-glutamate 5-phosphotransferase (EC 2.7.2.8), encoded by HACJB3_RS00970 [HacjB3_00980]. KEGG R02649.
- 2 H(+) + N-carbamoylsarcosinate + ADP + phosphate <=> N-methylhydantoin + 2 H2O + ATP in the intracellular. N-Methylimidazolidine-2,4-dione amidohydrolase (ATP-hydrolysing) (EC 3.5.2.14), encoded by HACJB3_RS03035 [HacjB3_03140] or HACJB3_RS03040 [HacjB3_03145] or HACJB3_RS11925 [HacjB3_12300] or HACJB3_RS11930 [HacjB3_12305] or HACJB3_RS16055 [HacjB3_16821] or HACJB3_RS16060 [HacjB3_16826] or HACJB3_RS17575 [HacjB3_18518] or HACJB3_RS17580 [HacjB3_18523]. KEGG R03187.
- creatinine + H2O <=> creatine zwitterion in the intracellular. Creatinine amidohydrolase (EC 3.5.2.10), encoded by HACJB3_RS02140 [HacjB3_02175]. KEGG R01884.

Genes: HACJB3_RS03120, ureC, HACJB3_RS03130, HACJB3_RS00995, argH, gdhB, HACJB3_RS11045, HACJB3_RS11440, HACJB3_RS12035, gltB, glnA, argF, rocF, HACJB3_RS00970, argC, HACJB3_RS00965, HACJB3_RS00060, HACJB3_RS13025, HACJB3_RS13330, HACJB3_RS17530, HACJB3_RS17545, HACJB3_RS17565, HACJB3_RS01045, HACJB3_RS03035, HACJB3_RS03040, HACJB3_RS11925, HACJB3_RS11930, HACJB3_RS16055, HACJB3_RS16060, HACJB3_RS17575, HACJB3_RS17580, HACJB3_RS04390, HACJB3_RS03965, speB, HACJB3_RS15665, HACJB3_RS10245, HACJB3_RS11020, HACJB3_RS00220, HACJB3_RS07220, HACJB3_RS07930, HACJB3_RS02140